Murein Recycling in an organism or community that the file does not name
Subsystem of SRR9222073.asm1 (Gibbons-Lab/2021_microbiome_course_data), a genome-scale metabolic model of an organism or community that the file does not name. It holds 26 reactions and 22 genes.
The model file names no subsystems; reactions are grouped by the subsystem or pathway that their identifiers have in BiGG, VMH, KEGG or MetaCyc, so a group may be only a fragment of its pathway.

reaction | equation | compartment | EC | gene rule | PMID
ALAALAD: D-alanine-D-alanine dipeptidase | D-Alanyl-D-alanine + H2O => 2 D-Alanine | cytosol | 3.4.13.22 | k79_112_36 or k79_124_82 | -
LALGP: L-alanyl-gamma-L-glutamate peptidase | L-alanine-L-glutamate + H2O => L-Alanine + L-Glutamate | cytosol | 3.4.13.18 | k79_70_2 or k79_85_46 | -
MDDEP3pp: Murein D,D-endopeptidase (murein5px4p) (periplasm) | H2O + Two disacharide linked murein units, pentapeptide crosslinked tetrapeptide (A2pm->D-ala) (middle of chain) => Two linked disacharide pentapeptide and tetrapeptide murein units (uncrosslinked, middle of chain) | periplasm | - | k79_112_47 or k79_48_36 | -
MDDEP4pp: Murein D,D-endopeptidase (murein4px4px4p) (periplasm) | H2O + Three disacharide linked murein units (tetrapeptide crosslinked tetrapeptide (A2pm->D-ala) & tetrapeptide corsslinked tetrapeptide (A2pm->D-ala)) (middle of chain) => Three disacharide linked murein units (tetrapeptide crosslinked tetrapeptide (A2pm->D-ala), one uncrosslinked tetrapaptide) (middle of chain) | periplasm | - | k79_112_47 or k79_48_36 | -
MLTGY4pp: Murein lytic transglycosylase (murein4px4p4p) (periplasm) | Three disacharide linked murein units (tetrapeptide crosslinked tetrapeptide (A2pm->D-ala), one uncrosslinked tetrapaptide) (middle of chain) => N-Acetyl-D-glucosamine(anhydrous)N-Acetylmuramyl-tetrapeptide + Two disacharide linked murein units, tetrapeptide corsslinked tetrapeptide (A2pm->D-ala) (middle of chain) | periplasm | - | - | -
AGM4PApp: N-Acetyl-D-glucosamine(anhydrous)N-Acetylmuramyl-tetrapeptide amidase (periplasm) | N-Acetyl-D-glucosamine(anhydrous)N-Acetylmuramyl-tetrapeptide + H2O => L-alanine-D-glutamate-meso-2,6-diaminoheptanedioate-D-alanine + N-Acetyl-D-glucosamine(anhydrous)N-Acetylmuramic acid | periplasm | - | k79_1_4 or k79_42_23 or k79_62_21 | -
4PEPTabcpp: Tetrapeptide (LalaDgluMdapDala) transport via ABC system (periplasm) | L-alanine-D-glutamate-meso-2,6-diaminoheptanedioate-D-alanine [periplasm] + ATP [cytosol] + H2O [cytosol] => L-alanine-D-glutamate-meso-2,6-diaminoheptanedioate-D-alanine [cytosol] + ADP [cytosol] + H+ [cytosol] + Phosphate [cytosol] | several | - | k79_129_61 or k79_130_21 or (k79_129_60 and k79_129_62 and k79_97_18) or (k79_129_61 and k79_12_21 and k79_130_21) or (k79_129_60 and k79_129_62 and k79_36_21 and k79_97_18) | -
4PCP: Tetrapeptide L,D-carboxypeptidase | L-alanine-D-glutamate-meso-2,6-diaminoheptanedioate-D-alanine + H2O => L-alanine-D-glutamate-meso-2,6-diaminoheptanedioate + D-Alanine | cytosol | - | k79_10_64 or k79_34_41 | -
UM3PL: UDP-N-acetylmuramate:L-alanyl-gamma-D-glutamyl-meso-diaminopimelate ligase | L-alanine-D-glutamate-meso-2,6-diaminoheptanedioate + ATP + UDP-N-acetylmuramate => ADP + H+ + Phosphate + UDP-N-acetylmuramoyl-L-alanyl-D-gamma-glutamyl-meso-2,6-diaminopimelate | cytosol | - | k79_26_73 | -
UM4PL: UDP-N-acetylmuramate:L-alanyl-gamma-D-glutamyl-meso-diaminopimelate-D-alanine ligase | L-alanine-D-glutamate-meso-2,6-diaminoheptanedioate-D-alanine + ATP + UDP-N-acetylmuramate => ADP + H+ + Phosphate + UDP-N-acetylmuramoyl-L-alanyl-D-gamma-glutamyl-meso-2,6-diaminopimelate-D-alanine | cytosol | - | k79_26_73 | -
UM4PCP: UDP-N-acetylmuramoyl-L-alanyl-D-gamma-glutamyl-meso-2,6-diaminopimelate-D-alanine L,D-carboxypeptidase | H2O + UDP-N-acetylmuramoyl-L-alanyl-D-gamma-glutamyl-meso-2,6-diaminopimelate-D-alanine => D-Alanine + UDP-N-acetylmuramoyl-L-alanyl-D-gamma-glutamyl-meso-2,6-diaminopimelate | cytosol | - | k79_10_64 or k79_34_41 | -
AGM4Pt2pp: GlcNAc-anhMurNAc tetrapeptide transport in via proton symport (periplasm) | N-Acetyl-D-glucosamine(anhydrous)N-Acetylmuramyl-tetrapeptide [periplasm] + H+ [periplasm] => N-Acetyl-D-glucosamine(anhydrous)N-Acetylmuramyl-tetrapeptide [cytosol] + H+ [cytosol] | several | - | - | -
AGM4PCP: N-Acetyl-D-glucosamine(anhydrous)N-Acetylmuramyl-tetrapeptide L,D-carboxypeptidase | N-Acetyl-D-glucosamine(anhydrous)N-Acetylmuramyl-tetrapeptide + H2O => D-Alanine + N-Acetyl-D-glucosamine(anhydrous)N-Acetylmuramyl-tripeptide | cytosol | - | k79_10_64 or k79_34_41 | -
AGM3PA: N-Acetyl-D-glucosamine(anhydrous)N-Acetylmuramyl-tripeptide amidase | N-Acetyl-D-glucosamine(anhydrous)N-Acetylmuramyl-tripeptide + H2O => L-alanine-D-glutamate-meso-2,6-diaminoheptanedioate + N-Acetyl-D-glucosamine(anhydrous)N-Acetylmuramic acid | cytosol | - | - | -
AGMH: N-Acetyl-D-glucosamine(anhydrous)N-Acetylmuramyl beta -1,4-N-acetylglucosaminidase | N-Acetyl-D-glucosamine(anhydrous)N-Acetylmuramic acid + H2O => N-Acetyl-D-glucosamine + 1,6-anhydrous-N-Acetylmuramate | cytosol | - | - | -
ACGAMK: N-acetylglucosamine kinase | N-Acetyl-D-glucosamine + ATP => N-Acetyl-D-glucosamine 6-phosphate + ADP + H+ | cytosol | 2.7.1.59 | k79_42_31 or k79_97_24 | -
ANHMK: 1,6-anhydrous-N-Acetylmuramate kinase | 1,6-anhydrous-N-Acetylmuramate + ATP + H2O => N-acetylmuramate 6-phosphate + ADP + H+ | cytosol | - | - | -
AGM4PH: N-Acetyl-D-glucosamine(anhydrous)N-Acetylmuramyl-tetrapeptide beta -1,4-N-acetylglucosaminidase | N-Acetyl-D-glucosamine(anhydrous)N-Acetylmuramyl-tetrapeptide + H2O => N-Acetyl-D-glucosamine + 1,6-anhydrous-N-Acetylmuramyl-tetrapeptide | cytosol | - | - | -
AM4PCP: Anhydrous-N-Acetylmuramyl-tetrapeptide L,D-carboxypeptidase | 1,6-anhydrous-N-Acetylmuramyl-tetrapeptide + H2O => D-Alanine + 1,6-anhydrous-N-Acetylmuramyl-tripeptide | cytosol | - | k79_10_64 or k79_34_41 | -
AM3PA: Anhydrous-N-Acetylmuramyl-tripeptide amidase | 1,6-anhydrous-N-Acetylmuramyl-tripeptide + H2O => L-alanine-D-glutamate-meso-2,6-diaminoheptanedioate + 1,6-anhydrous-N-Acetylmuramate | cytosol | - | - | -
MDDEP1pp: Murein D,D-endopeptidase (murein4px4p) (periplasm) | H2O + Two disacharide linked murein units, tetrapeptide corsslinked tetrapeptide (A2pm->D-ala) (middle of chain) => Two linked disacharide tetrapeptide murein units (uncrosslinked, middle of chain) | periplasm | - | k79_112_47 or k79_48_36 | -
MLTGY1pp: Murein lytic transglycosylase (murein4p4p) (periplasm) | Two linked disacharide tetrapeptide murein units (uncrosslinked, middle of chain) => 2 N-Acetyl-D-glucosamine(anhydrous)N-Acetylmuramyl-tetrapeptide | periplasm | - | - | -
MLDEP2pp: Murein L,D-endopeptidase (murein5px3p) (periplasm) | H2O + Two disacharide linked murein units, pentapeptide corsslinked tripeptide (A2pm->A2pm) (middle of chain) => Two linked disacharide pentapeptide and tripeptide murein units (uncrosslinked, middle of chain) | periplasm | - | k79_48_36 or k79_62_28 | -
MLTGY2pp: Murein lytic transglycosylase (murein4p3p) (periplasm) | Two linked disacharide tetrapeptide and tripeptide murein units (uncrosslinked, middle of chain) => N-Acetyl-D-glucosamine(anhydrous)N-Acetylmuramyl-tripeptide + N-Acetyl-D-glucosamine(anhydrous)N-Acetylmuramyl-tetrapeptide | periplasm | - | - | -
AGM3PApp: N-Acetyl-D-glucosamine(anhydrous)N-Acetylmuramyl-tripeptide amidase (periplasm) | N-Acetyl-D-glucosamine(anhydrous)N-Acetylmuramyl-tripeptide + H2O => L-alanine-D-glutamate-meso-2,6-diaminoheptanedioate + N-Acetyl-D-glucosamine(anhydrous)N-Acetylmuramic acid | periplasm | - | k79_1_4 or k79_42_23 or k79_62_21 | -
3PEPTabcpp: Tripeptide (LalaDgluMdap) transport via ABC system (periplasm) | L-alanine-D-glutamate-meso-2,6-diaminoheptanedioate [periplasm] + ATP [cytosol] + H2O [cytosol] => L-alanine-D-glutamate-meso-2,6-diaminoheptanedioate [cytosol] + ADP [cytosol] + H+ [cytosol] + Phosphate [cytosol] | several | - | k79_129_61 or k79_130_21 or (k79_129_61 and k79_12_21 and k79_130_21) or (k79_129_60 and k79_129_62 and k79_36_21 and k79_97_18) | -

Genes: k79_129_61, k79_130_21, k79_12_21, k79_129_60, k79_129_62, k79_36_21, k79_97_18, k79_10_64, k79_34_41, k79_42_31, k79_97_24, k79_1_4, k79_42_23, k79_62_21, k79_112_36, k79_124_82, k79_70_2, k79_85_46, k79_112_47, k79_48_36, k79_62_28, k79_26_73